Glutamate metabolism in an organism or community that the file does not name
Subsystem of CA2 (SystemsBioinformatics/pub-data), a genome-scale metabolic model of an organism or community that the file does not name. It holds 5 reactions and 6 genes.
The model file names no subsystems; reactions are grouped by the subsystem or pathway that their identifiers have in BiGG, VMH, KEGG or MetaCyc, so a group may be only a fragment of its pathway.

1. Glutamine synthetase, EC 6.3.1.2
   ATP + L-Glutamate + Ammonium → ADP + Phosphate + H+ + L-Glutamine  (cytosol)
   Genes: BP1596
   Note: MetaNetX (MNX) Equation: MNXR82966

2. Glutamate synthase  NADH2, EC 1.4.1.14
   H+ + NADH + 2-Oxoglutarate + L-Glutamine → 2 L-Glutamate + NAD+  (cytosol)
   Genes: BP3521 or BP3754
   Note: BioCyc: META:GLUTAMATE-SYNTHASE-NADH-RXN
MetaNetX (MNX) Equation: MNXR31608
KEGG Reaction: R00093
RHEA: 13753;13754;13755;13756
UniPathway Reaction: UCR00093;UER00690

3. Glutamate dehydrogenase  NAD, EC 1.4.1.4
   L-Glutamate + H2O + NAD+ → Ammonium + H+ + NADH + 2-Oxoglutarate  (cytosol)
   Genes: BP0368 or BP1857
   Note: MetaNetX (MNX) Equation: MNXR82979

4. Glutamate dehydrogenase (NADP), EC 1.4.1.4
   L-Glutamate + H2O + NADP+ ⇌ Ammonium + H+ + NADPH + 2-Oxoglutarate  (cytosol)
   Genes: BP0368 or BP1857
   Note: MetaNetX (MNX) Equation: MNXR82980

5. Glutamate synthase (NADPH), EC 1.4.1.13
   H+ + NADPH + 2-Oxoglutarate + L-Glutamine → 2 L-Glutamate + NADP+  (cytosol)
   Genes: BP3753 or (BP3753 and BP3754)
   Note: BioCyc: META:GLUTAMATESYN-RXN
BioPath Reaction: RXN00859
MetaNetX (MNX) Equation: MNXR31609
KEGG Reaction: R00114
RHEA: 15501;15502;15503;15504
UniPathway Reaction: UCR00114;UER00689

Genes: BP1596, BP0368, BP1857, BP3521, BP3754, BP3753